Path2Models BMID000000141513: beta-Alanine metabolism
Organism: Thermomonospora curvata (strain ATCC 19995 / DSM 43183 / JCM 3096 / NCIMB 10081)
11 reactions and 20 genes.
The model assigns no subsystems; reactions are grouped by the KEGG pathway of their KEGG reaction, so a group may be only a fragment of its pathway. Arrows are two-way because the pipeline did not curate directions.

1. 4-aminobutanal:NAD+ 1-oxidoreductase, EC 1.2.1.-, 1.2.1.19, 1.2.1.3
   H2O + 4-ammoniobutanal + NAD(+) <=> 2 H(+) + NADH(2-) + 4-aminobutanoate  (intracellular)
   Genes: Tcur_2580

2. 3-Oxopropanoate:NAD+ oxidoreductase (decarboxylating, CoA-acetylating), EC 1.2.1.-, 1.2.1.18, 1.2.1.27
   CoA + 3-oxopropanoate + NAD(+) <=> NADH(2-) + CO(2) + acetyl-CoA(4-)  (intracellular)
   Genes: Tcur_3379 or MetaCyc_GHHD_3435_MONOMER

3. 3-Oxopropanoate:NADP+ oxidoreductase (decarboxylating, CoA-acetylating), EC 1.2.1.-, 1.2.1.18
   CO(2) + acetyl-CoA(4-) + NADPH <=> CoA + 3-oxopropanoate + NADP(+)  (intracellular)
   Genes: Tcur_3379

4. beta-alanine:2-oxoglutarate aminotransferase, EC 2.6.1.19, 2.6.1.55
   3-oxopropanoate + L-glutamate <=> beta-alanine zwitterion + 2-oxoglutarate  (intracellular)
   Genes: Tcur_3380

5. (R)-Pantoate:beta-alanine ligase (AMP-forming), EC 6.3.2.1
   H(+) + diphosphate(3-) + AMP + (R)-pantothenate <=> beta-alanine zwitterion + ATP + (R)-pantoate  (intracellular)
   Genes: Tcur_4487 or MetaCyc_GHHD_4557_MONOMER

6. L-aspartate 1-carboxy-lyase (beta-alanine-forming), EC 4.1.1.11, 4.1.1.15
   H(+) + L-aspartate(1-) <=> CO(2) + beta-alanine zwitterion  (intracellular)
   Genes: Tcur_0364 or Tcur_4486 or MetaCyc_GHHD_371_MONOMER or MetaCyc_GHHD_4556_MONOMER

7. 3-aminopropanal:NAD+ oxidoreductase, EC 1.2.1.-, 1.2.1.19, 1.2.1.3, 1.2.1.5, 1.2.1.8
   H2O + 3-ammoniopropanal + NAD(+) <=> 2 H(+) + NADH(2-) + beta-alanine zwitterion  (intracellular)
   Genes: Tcur_2580

8. L-Alanine:3-oxopropanoate aminotransferase, EC 2.6.1.18
   3-oxopropanoate + L-alanine zwitterion <=> beta-alanine zwitterion + pyruvate  (intracellular)
   Genes: Tcur_3380

9. S-adenosylmethioninamine:spermidine 3-aminopropyltransferase, EC 2.5.1.16, 2.5.1.22
   H(+) + 5'-S-methyl-5'-thioadenosine + spermine(4+) <=> spermidine(3+) + S-adenosylmethioninaminium  (intracellular)
   Genes: Tcur_1156 or MetaCyc_GHHD_1176_MONOMER

10. Propanoyl-CoA:(acceptor) 2,3-oxidoreductase, EC 1.3.8.7, 1.3.99.3
   H(+) + propionyl-CoA(4-) + FAD <=> H(+) + FADH2 + acryloyl-CoA(4-)  (intracellular)
   Genes: Tcur_1158 or Tcur_2090

11. 3-Hydroxypropionyl-CoA hydro-lyase, EC 4.2.1.116, 4.2.1.17
   H2O + acryloyl-CoA(4-) <=> 3-hydroxypropanoyl-CoA(4-)  (intracellular)
   Genes: Tcur_0577 or Tcur_2372 or Tcur_2497 or Tcur_3985 or Tcur_4614 or Tcur_4618